KBase model GCF_000024285.1: D-Glutamine and D-glutamate metabolism
Organism: Alicyclobacillus acidocaldarius subsp. acidocaldarius DSM 446
3 reactions and 3 genes.
The model file names no subsystems; reactions are grouped by the subsystem or pathway that their identifiers have in BiGG, VMH, KEGG or MetaCyc, so a group may be only a fragment of its pathway.

1. UDP-N-acetylmuramate:L-alanine ligase (ADP-forming) (rxn02286_c0), EC 6.3.2.8
   ATP + L-Alanine + UDP-MurNAc -> ADP + Phosphate + H+ + UDP-N-acetylmuramoyl-L-alanine  (cytosol)
   Genes: AACI_RS09010

2. UDP-N-acetylmuramoyl-L-alanine:D-glutamate ligase(ADP-forming) (rxn02008_c0), EC 6.3.2.9
   ATP + D-Glutamate + UDP-N-acetylmuramoyl-L-alanine -> ADP + Phosphate + H+ + UDP-N-acetylmuramoyl-L-alanyl-D-glutamate  (cytosol)
   Genes: AACI_RS06320

3. glutamate racemase (rxn00193_c0), EC 5.1.1.3
   L-Glutamate <-> D-Glutamate  (cytosol)
   Genes: AACI_RS09110

Genes: AACI_RS09010, AACI_RS06320, AACI_RS09110